A KEGG organism pathway
Organism: Aspergillus puulaauensis (Eukaryotes > Fungi > Ascomycetes > Eurotiomycetes)
The steps and any description are KEGG's general ones. This genome's genes are matched to them by orthology.

[Reaction sequence 1]
Step 1: Pyruvate => (S)-2-Acetolactate. (S)-2-Acetolactate + CO2 <=> 2 Pyruvate (R00226, EC 2.2.1.6). Catalysed by acetolactate synthase I/II/III large subunit: ILV2_1 (APUU_30902S), ILV2_2 (APUU_40119S); acetolactate synthase I/III small subunit: ILV6 (APUU_70617A).
Step 2: (S)-2-Acetolactate <=> 3-Hydroxy-3-methyl-2-oxobutanoic acid (R05071, EC 1.1.1.86). Catalysed by ketol-acid reductoisomerase: ILV5 (APUU_30209S).
Step 3: 3-Hydroxy-3-methyl-2-oxobutanoic acid => (R)-2,3-Dihydroxy-3-methylbutanoate. (R)-2,3-Dihydroxy-3-methylbutanoate + NADP+ <=> 3-Hydroxy-3-methyl-2-oxobutanoic acid + NADPH + H+ (R04440, EC 1.1.1.86). Catalysed by ketol-acid reductoisomerase: ILV5.
* Alternative to steps 2-3: (S)-2-Acetolactate => (R)-2,3-Dihydroxy-3-methylbutanoate. (R)-2,3-Dihydroxy-3-methylbutanoate + NADP+ <=> (S)-2-Acetolactate + NADPH + H+ (R04439, EC 1.1.1.86). Catalysed by ketol-acid reductoisomerase: ILV5.
Step 4: (R)-2,3-Dihydroxy-3-methylbutanoate => 3-Methyl-2-oxobutanoic acid. (R)-2,3-Dihydroxy-3-methylbutanoate <=> 3-Methyl-2-oxobutanoic acid + H2O (R04441, EC 4.2.1.9). Catalysed by dihydroxy-acid dehydratase: APUU_40289S, ILV3 (APUU_51315A), APUU_80032S.
Step 5: 3-Methyl-2-oxobutanoic acid <=> L-Valine. L-Valine + 2-Oxoglutarate <=> 3-Methyl-2-oxobutanoic acid + L-Glutamate (R01214, EC 2.6.1.42). Catalysed by branched-chain amino acid aminotransferase: APUU_10995S, APUU_11709S, APUU_20320S, BAT1 (APUU_70491S).
Step 6: New starting compound: 2-Oxobutanoate => (S)-2-Aceto-2-hydroxybutanoate. Pyruvate + 2-Oxobutanoate <=> (S)-2-Aceto-2-hydroxybutanoate + CO2 (R08648, EC 2.2.1.6). Catalysed by acetolactate synthase I/II/III large subunit: ILV2_1, ILV2_2; acetolactate synthase I/III small subunit: ILV6.
Step 7: (S)-2-Aceto-2-hydroxybutanoate <=> (R)-3-Hydroxy-3-methyl-2-oxopentanoate (R05069, EC 1.1.1.86). Catalysed by ketol-acid reductoisomerase: ILV5.
Step 8: (R)-3-Hydroxy-3-methyl-2-oxopentanoate => (R)-2,3-Dihydroxy-3-methylpentanoate. (R)-2,3-Dihydroxy-3-methylpentanoate + NADP+ <=> (R)-3-Hydroxy-3-methyl-2-oxopentanoate + NADPH + H+ (R05068, EC 1.1.1.86). Catalysed by ketol-acid reductoisomerase: ILV5.
Step 9: (R)-2,3-Dihydroxy-3-methylpentanoate => (S)-3-Methyl-2-oxopentanoic acid. (R)-2,3-Dihydroxy-3-methylpentanoate <=> (S)-3-Methyl-2-oxopentanoic acid + H2O (R05070, EC 4.2.1.9). Catalysed by dihydroxy-acid dehydratase: APUU_40289S, ILV3, APUU_80032S.
Step 10: (S)-3-Methyl-2-oxopentanoic acid <=> L-Isoleucine. L-Isoleucine + 2-Oxoglutarate <=> (S)-3-Methyl-2-oxopentanoic acid + L-Glutamate (R02199, EC 2.6.1.42). Catalysed by branched-chain amino acid aminotransferase: APUU_10995S, APUU_11709S, APUU_20320S, BAT1.

[Reaction sequence 2 (genes listed for only part of it)]
Step 1: L-Aspartate => 4-Phospho-L-aspartate. ATP + L-Aspartate <=> ADP + 4-Phospho-L-aspartate (R00480, EC 2.7.2.4). Catalysed by aspartate kinase: HOM3 (APUU_70440A).
Step 2: 4-Phospho-L-aspartate => L-Aspartate 4-semialdehyde. L-Aspartate 4-semialdehyde + Orthophosphate + NADP+ <=> 4-Phospho-L-aspartate + NADPH + H+ (R02291, EC 1.2.1.11). Catalysed by aspartate-semialdehyde dehydrogenase: APUU_31099A.
Step 3: L-Aspartate 4-semialdehyde => L-Homoserine. L-Homoserine + NAD+ <=> L-Aspartate 4-semialdehyde + NADH + H+ (R01773, EC 1.1.1.3). Catalysed by homoserine dehydrogenase: APUU_30679S, APUU_60860A. Alternatively: L-Homoserine + NADP+ <=> L-Aspartate 4-semialdehyde + NADPH + H+ (R01775, EC 1.1.1.3). Catalysed by homoserine dehydrogenase: APUU_30679S, APUU_60860A.
Step 4: L-Homoserine => O-Succinyl-L-homoserine. Succinyl-CoA + L-Homoserine <=> CoA + O-Succinyl-L-homoserine (R01777, EC 2.3.1.46). Catalysed by homoserine O-acetyltransferase/O-succinyltransferase: MET2 (APUU_20541A), APUU_61144A.
Step 5: O-Succinyl-L-homoserine => L-Cystathionine. O-Succinyl-L-homoserine + L-Cysteine <=> L-Cystathionine + Succinate (R03260, EC 2.5.1.48). Catalysed by cystathionine gamma-synthase: APUU_10331S, APUU_31498S.
Step 6: From the product of step 3: L-Homoserine => O-Phospho-L-homoserine. ATP + L-Homoserine <=> ADP + O-Phospho-L-homoserine (R01771, EC 2.7.1.39). Catalysed by homoserine kinase: THR1 (APUU_70421S).
Step 7: O-Phospho-L-homoserine => L-Cystathionine. Reaction R13363. No gene is listed for this step.
Step 8: L-Cystathionine => L-Homocysteine. L-Cystathionine + H2O <=> L-Homocysteine + Ammonia + Pyruvate (R01286, EC 4.4.1.13). Catalysed by cysteine-S-conjugate beta-lyase: STR3 (APUU_80719S).
Step 9: L-Homocysteine => L-Methionine. 5-Methyltetrahydropteroyltri-L-glutamate + L-Homocysteine <=> Tetrahydropteroyltri-L-glutamate + L-Methionine (R04405, EC 2.1.1.14). Catalysed by 5-methyltetrahydropteroyltriglutamate--homocysteine methyltransferase: MET6 (APUU_70632A).

[Reaction sequence 3]
Step 1: 5-Phospho-alpha-D-ribose 1-diphosphate => 1-(5-Phospho-D-ribosyl)-ATP. 1-(5-Phospho-D-ribosyl)-ATP + Diphosphate <=> ATP + 5-Phospho-alpha-D-ribose 1-diphosphate (R01071, EC 2.4.2.17). Catalysed by ATP phosphoribosyltransferase: HIS1 (APUU_40712A).
Step 2: 1-(5-Phospho-D-ribosyl)-ATP => Phosphoribosyl-AMP. 1-(5-Phospho-D-ribosyl)-ATP + H2O <=> Phosphoribosyl-AMP + Diphosphate (R04035, EC 3.6.1.31). Catalysed by phosphoribosyl-ATP pyrophosphohydrolase / phosphoribosyl-AMP cyclohydrolase / histidinol dehydrogenase: HIS4 (APUU_11196A).
Step 3: Phosphoribosyl-AMP => 5-(5-Phospho-D-ribosylaminoformimino)-1-(5-phosphoribosyl)-imidazole-4-carboxamide. Phosphoribosyl-AMP + H2O <=> 5-(5-Phospho-D-ribosylaminoformimino)-1-(5-phosphoribosyl)-imidazole-4-carboxamide (R04037, EC 3.5.4.19). Catalysed by phosphoribosyl-ATP pyrophosphohydrolase / phosphoribosyl-AMP cyclohydrolase / histidinol dehydrogenase: HIS4.
Step 4: 5-(5-Phospho-D-ribosylaminoformimino)-1-(5-phosphoribosyl)-imidazole-4-carboxamide <=> N-(5'-Phospho-D-1'-ribulosylformimino)-5-amino-1-(5''-phospho-D-ribosyl)-4-imidazolecarboxamide (R04640, EC 5.3.1.16). Catalysed by phosphoribosylformimino-5-aminoimidazole carboxamide ribotide isomerase: HIS6 (APUU_20628S).
Step 5: N-(5'-Phospho-D-1'-ribulosylformimino)-5-amino-1-(5''-phospho-D-ribosyl)-4-imidazolecarboxamide => D-erythro-1-(Imidazol-4-yl)glycerol 3-phosphate. N-(5'-Phospho-D-1'-ribulosylformimino)-5-amino-1-(5''-phospho-D-ribosyl)-4-imidazolecarboxamide + L-Glutamine <=> D-erythro-1-(Imidazol-4-yl)glycerol 3-phosphate + 1-(5'-Phosphoribosyl)-5-amino-4-imidazolecarboxamide + L-Glutamate (R04558, EC 4.3.2.10). Catalysed by imidazole glycerol-phosphate synthase: HIS7 (APUU_80620S).
Step 6: D-erythro-1-(Imidazol-4-yl)glycerol 3-phosphate => 3-(Imidazol-4-yl)-2-oxopropyl phosphate. D-erythro-1-(Imidazol-4-yl)glycerol 3-phosphate <=> 3-(Imidazol-4-yl)-2-oxopropyl phosphate + H2O (R03457, EC 4.2.1.19). Catalysed by imidazoleglycerol-phosphate dehydratase: HIS3 (APUU_10736A).
Step 7: 3-(Imidazol-4-yl)-2-oxopropyl phosphate => L-Histidinol phosphate. L-Histidinol phosphate + 2-Oxoglutarate <=> 3-(Imidazol-4-yl)-2-oxopropyl phosphate + L-Glutamate (R03243, EC 2.6.1.9). Catalysed by histidinol-phosphate aminotransferase: HIS5 (APUU_11261A).
Step 8: L-Histidinol phosphate => L-Histidinol. L-Histidinol phosphate + H2O <=> L-Histidinol + Orthophosphate (R03013, EC 3.1.3.15). Catalysed by histidinol-phosphatase (PHP family): HIS2 (APUU_80711S).
Step 9: L-Histidinol => L-Histidinal. L-Histidinol + NAD+ <=> L-Histidinal + NADH + H+ (R03012, EC 1.1.1.23). Catalysed by phosphoribosyl-ATP pyrophosphohydrolase / phosphoribosyl-AMP cyclohydrolase / histidinol dehydrogenase: HIS4.
Step 10: L-Histidinal => L-Histidine. L-Histidinal + H2O + NAD+ <=> L-Histidine + NADH + H+ (R01163, EC 1.1.1.23). Catalysed by phosphoribosyl-ATP pyrophosphohydrolase / phosphoribosyl-AMP cyclohydrolase / histidinol dehydrogenase: HIS4.

[Reaction sequence 4]
Step 1: Phosphoenolpyruvate + D-Erythrose 4-phosphate => 2-Dehydro-3-deoxy-D-arabino-heptonate 7-phosphate. Phosphoenolpyruvate + D-Erythrose 4-phosphate + H2O <=> 2-Dehydro-3-deoxy-D-arabino-heptonate 7-phosphate + Orthophosphate (R01826, EC 2.5.1.54). Catalysed by 3-deoxy-7-phosphoheptulonate synthase: AMT16 (APUU_11745S), ARO8_1 (APUU_21449S), ARO4 (APUU_41081S).
Step 2: 2-Dehydro-3-deoxy-D-arabino-heptonate 7-phosphate => 3-Dehydroquinate. 2-Dehydro-3-deoxy-D-arabino-heptonate 7-phosphate <=> 3-Dehydroquinate + Orthophosphate (R03083, EC 4.2.3.4). Catalysed by pentafunctional AROM polypeptide: APUU_11303A.
Step 3: 3-Dehydroquinate => 3-Dehydroshikimate. 3-Dehydroquinate <=> 3-Dehydroshikimate + H2O (R03084, EC 4.2.1.10). Catalysed by 3-dehydroquinate dehydratase I: APUU_70527A; 3-dehydroquinate dehydratase II: APUU_50619S; pentafunctional AROM polypeptide: APUU_11303A.
Step 4: 3-Dehydroshikimate => Shikimate. Shikimate + NADP+ <=> 3-Dehydroshikimate + NADPH + H+ (R02413, EC 1.1.1.25). Catalysed by pentafunctional AROM polypeptide: APUU_11303A.
Step 5: Shikimate => Shikimate 3-phosphate. ATP + Shikimate <=> ADP + Shikimate 3-phosphate (R02412, EC 2.7.1.71). Catalysed by pentafunctional AROM polypeptide: APUU_11303A.
Step 6: Shikimate 3-phosphate => 5-O-(1-Carboxyvinyl)-3-phosphoshikimate. Phosphoenolpyruvate + Shikimate 3-phosphate <=> Orthophosphate + 5-O-(1-Carboxyvinyl)-3-phosphoshikimate (R03460, EC 2.5.1.19). Catalysed by pentafunctional AROM polypeptide: APUU_11303A.
Step 7: 5-O-(1-Carboxyvinyl)-3-phosphoshikimate => Chorismate. 5-O-(1-Carboxyvinyl)-3-phosphoshikimate <=> Chorismate + Orthophosphate (R01714, EC 4.2.3.5). Catalysed by chorismate synthase: ARO2 (APUU_41112A).

[Reaction sequence 5]
Step 1: 2-Oxoglutarate + Acetyl-CoA => (R)-2-Hydroxybutane-1,2,4-tricarboxylate. Acetyl-CoA + H2O + 2-Oxoglutarate <=> (R)-2-Hydroxybutane-1,2,4-tricarboxylate + CoA (R00271, EC 2.3.3.14). Catalysed by homocitrate synthase: LYS1_1 (APUU_21064S).
Step 2: (R)-2-Hydroxybutane-1,2,4-tricarboxylate => (Z)-But-1-ene-1,2,4-tricarboxylate. (R)-2-Hydroxybutane-1,2,4-tricarboxylate <=> (Z)-But-1-ene-1,2,4-tricarboxylate + H2O (R03444, EC 4.2.1.-). Catalysed by homoaconitase: ACO2 (APUU_40479A).
Step 3: (Z)-But-1-ene-1,2,4-tricarboxylate => Homoisocitrate. Homoisocitrate <=> (Z)-But-1-ene-1,2,4-tricarboxylate + H2O (R04371, EC 4.2.1.36). Catalysed by homoaconitate hydratase: LYS4 (APUU_10764A).
Step 4: Homoisocitrate => 2-Oxoadipate. Homoisocitrate + NAD+ <=> 2-Oxoadipate + CO2 + NADH + H+ (R01934, EC 1.1.1.87). Catalysed by homoisocitrate dehydrogenase: LYS12 (APUU_41359S).
Step 5: 2-Oxoadipate <=> L-2-Aminoadipate. L-2-Aminoadipate + 2-Oxoglutarate <=> 2-Oxoadipate + L-Glutamate (R01939, EC 2.6.1.39). Catalysed by aromatic amino acid aminotransferase I / 2-aminoadipate transaminase: ARO8_2 (APUU_51301A).
Step 6: L-2-Aminoadipate => L-2-Aminoadipate adenylate. L-2-Aminoadipate + ATP <=> L-2-Aminoadipate adenylate + Diphosphate (R03098, EC 1.2.1.95). Catalysed by L-2-aminoadipate reductase: LYS2 (APUU_40975S).
Step 7: L-2-Aminoadipate adenylate => alpha-Aminoadipoyl-S-acyl enzyme. L-2-Aminoadipate adenylate + Holo-Lys2 <=> alpha-Aminoadipoyl-S-acyl enzyme + AMP (R04863, EC 1.2.1.95). Catalysed by L-2-aminoadipate reductase: LYS2.
Step 8: alpha-Aminoadipoyl-S-acyl enzyme => L-2-Aminoadipate 6-semialdehyde. alpha-Aminoadipoyl-S-acyl enzyme + NADPH + H+ <=> L-2-Aminoadipate 6-semialdehyde + Holo-Lys2 + NADP+ (R04390, EC 1.2.1.95). Catalysed by L-2-aminoadipate reductase: LYS2.
Step 9: L-2-Aminoadipate 6-semialdehyde => N6-(L-1,3-Dicarboxypropyl)-L-lysine. N6-(L-1,3-Dicarboxypropyl)-L-lysine + NADP+ + H2O <=> L-Glutamate + L-2-Aminoadipate 6-semialdehyde + NADPH + H+ (R02315, EC 1.5.1.10). Catalysed by saccharopine dehydrogenase (NADP+, L-glutamate forming): LYS3 (APUU_40960S).
Step 10: N6-(L-1,3-Dicarboxypropyl)-L-lysine => L-Lysine. N6-(L-1,3-Dicarboxypropyl)-L-lysine + NAD+ + H2O <=> L-Lysine + 2-Oxoglutarate + NADH + H+ (R00715, EC 1.5.1.7). Catalysed by saccharopine dehydrogenase (NAD+, L-lysine forming): LYS1_2 (APUU_30693A).

[Reaction sequence 6]
Step 1: Chorismate => Anthranilate. Chorismate + Ammonia <=> Anthranilate + Pyruvate + H2O (R00985, EC 4.1.3.27). Catalysed by anthranilate synthase component I: TRP2 (APUU_40756A); anthranilate synthase / indole-3-glycerol phosphate synthase / phosphoribosylanthranilate isomerase: TRP1 (APUU_11378S). Alternatively: Chorismate + L-Glutamine <=> Anthranilate + Pyruvate + L-Glutamate (R00986, EC 4.1.3.27). Catalysed by anthranilate synthase component I: TRP2; anthranilate synthase / indole-3-glycerol phosphate synthase / phosphoribosylanthranilate isomerase: TRP1.
Step 2: Anthranilate => N-(5-Phospho-D-ribosyl)anthranilate. N-(5-Phospho-D-ribosyl)anthranilate + Diphosphate <=> Anthranilate + 5-Phospho-alpha-D-ribose 1-diphosphate (R01073, EC 2.4.2.18). Catalysed by anthranilate phosphoribosyltransferase: TRP4 (APUU_60239S).
Step 3: N-(5-Phospho-D-ribosyl)anthranilate <=> 1-(2-Carboxyphenylamino)-1-deoxy-D-ribulose 5-phosphate (R03509, EC 5.3.1.24). Catalysed by anthranilate synthase / indole-3-glycerol phosphate synthase / phosphoribosylanthranilate isomerase: TRP1.
Step 4: 1-(2-Carboxyphenylamino)-1-deoxy-D-ribulose 5-phosphate => Indoleglycerol phosphate. 1-(2-Carboxyphenylamino)-1-deoxy-D-ribulose 5-phosphate <=> Indoleglycerol phosphate + CO2 + H2O (R03508, EC 4.1.1.48). Catalysed by anthranilate synthase / indole-3-glycerol phosphate synthase / phosphoribosylanthranilate isomerase: TRP1.
Step 5: Indoleglycerol phosphate => L-Tryptophan. L-Serine + Indoleglycerol phosphate <=> L-Tryptophan + D-Glyceraldehyde 3-phosphate + H2O (R02722, EC 4.2.1.20). Catalysed by tryptophan synthase: APUU_40792A, TRP5 (APUU_51259A).

[Reaction sequence 7]
Step 1: L-Glutamate => N-Acetyl-L-glutamate. Acetyl-CoA + L-Glutamate <=> CoA + N-Acetyl-L-glutamate (R00259, EC 2.3.1.1). Catalysed by amino-acid N-acetyltransferase: ARG2 (APUU_10878S); glutamate N-acetyltransferase / amino-acid N-acetyltransferase: APUU_80155S.
Step 2: N-Acetyl-L-glutamate => N-Acetyl-L-glutamate 5-phosphate. ATP + N-Acetyl-L-glutamate <=> ADP + N-Acetyl-L-glutamate 5-phosphate (R02649, EC 2.7.2.8). Catalysed by N-acetyl-gamma-glutamyl-phosphate reductase / acetylglutamate kinase: ARG6 (APUU_10581S).
Step 3: N-Acetyl-L-glutamate 5-phosphate => N-Acetyl-L-glutamate 5-semialdehyde. N-Acetyl-L-glutamate 5-semialdehyde + Orthophosphate + NADP+ <=> N-Acetyl-L-glutamate 5-phosphate + NADPH + H+ (R03443, EC 1.2.1.38). Catalysed by N-acetyl-gamma-glutamyl-phosphate reductase / acetylglutamate kinase: ARG6.
Step 4: N-Acetyl-L-glutamate 5-semialdehyde => N-Acetylornithine. N-Acetylornithine + 2-Oxoglutarate <=> N-Acetyl-L-glutamate 5-semialdehyde + L-Glutamate (R02283, EC 2.6.1.11). Catalysed by acetylornithine aminotransferase: ARG8 (APUU_50608S).
Step 5: N-Acetylornithine => L-Ornithine. N-Acetylornithine + H2O <=> Acetate + L-Ornithine (R00669, EC 3.5.1.16). Catalysed by acetylornithine deacetylase: APUU_41131A. Alternatively: N-Acetylornithine + L-Glutamate <=> L-Ornithine + N-Acetyl-L-glutamate (R02282, EC 2.3.1.35). Catalysed by glutamate N-acetyltransferase / amino-acid N-acetyltransferase: APUU_80155S.

[Reaction sequence 8]
Step 1: Glycerone phosphate <=> D-Glyceraldehyde 3-phosphate. D-Glyceraldehyde 3-phosphate <=> Glycerone phosphate (R01015, EC 5.3.1.1). Catalysed by triosephosphate isomerase (TIM): APUU_10927S, TPI1 (APUU_12217S).
Step 2: D-Glyceraldehyde 3-phosphate <=> 3-Phospho-D-glyceroyl phosphate. D-Glyceraldehyde 3-phosphate + Orthophosphate + NAD+ <=> 3-Phospho-D-glyceroyl phosphate + NADH + H+ (R01061, EC 1.2.1.12). Catalysed by glyceraldehyde 3-phosphate dehydrogenase (phosphorylating): APUU_30035A, APUU_41506S.
Step 3: 3-Phospho-D-glyceroyl phosphate <=> 3-Phospho-D-glycerate. ATP + 3-Phospho-D-glycerate <=> ADP + 3-Phospho-D-glyceroyl phosphate (R01512, EC 2.7.2.3). Catalysed by phosphoglycerate kinase: PGK1 (APUU_50490S).
Step 4: 3-Phospho-D-glycerate <=> 2-Phospho-D-glycerate. 2-Phospho-D-glycerate <=> 3-Phospho-D-glycerate (R01518, EC 5.4.2.12). Catalysed by 2,3-bisphosphoglycerate-independent phosphoglycerate mutase: APUU_30469A.
Step 5: 2-Phospho-D-glycerate <=> Phosphoenolpyruvate. 2-Phospho-D-glycerate <=> Phosphoenolpyruvate + H2O (R00658, EC 4.2.1.11). Catalysed by enolase 1/2/3: APUU_11694S, APUU_41128A.
Step 6: Phosphoenolpyruvate => Pyruvate. ATP + Pyruvate <=> ADP + Phosphoenolpyruvate (R00200, EC 2.7.1.40). Catalysed by pyruvate kinase: PYK1 (APUU_41364S).

[Reaction sequence 9]
Step 1: D-Fructose 6-phosphate + D-Glyceraldehyde 3-phosphate <=> D-Erythrose 4-phosphate + D-Xylulose 5-phosphate (R01067, EC 2.2.1.1). Catalysed by transketolase: TKL1 (APUU_11335S).
Step 2: D-Erythrose 4-phosphate + D-Fructose 6-phosphate <=> Sedoheptulose 7-phosphate + D-Glyceraldehyde 3-phosphate. Sedoheptulose 7-phosphate + D-Glyceraldehyde 3-phosphate <=> D-Erythrose 4-phosphate + D-Fructose 6-phosphate (R08575, EC 2.2.1.2). Catalysed by transaldolase: TAL1 (APUU_11888A), APUU_40182A, APUU_51039S.
Step 3: Sedoheptulose 7-phosphate + D-Glyceraldehyde 3-phosphate <=> D-Ribose 5-phosphate + D-Xylulose 5-phosphate (R01641, EC 2.2.1.1). Catalysed by transketolase: TKL1.
Step 4: D-Xylulose 5-phosphate <=> D-Ribulose 5-phosphate. D-Ribulose 5-phosphate <=> D-Xylulose 5-phosphate (R01529, EC 5.1.3.1). Catalysed by ribulose-phosphate 3-epimerase: RPE1 (APUU_80361S).
Step 5: D-Ribulose 5-phosphate <=> D-Ribose 5-phosphate. D-Ribose 5-phosphate <=> D-Ribulose 5-phosphate (R01056, EC 5.3.1.6). Catalysed by ribose 5-phosphate isomerase A: RKI1 (APUU_20846A); ribose 5-phosphate isomerase B: APUU_10926A.

[Reaction sequence 10]
Step 1: Oxaloacetate + Acetyl-CoA => Citrate. Citrate + CoA <=> Acetyl-CoA + H2O + Oxaloacetate (R00351, EC 2.3.3.1). Catalysed by citrate synthase: CIT1 (APUU_60567S), APUU_80349S.
Step 2: Citrate => Isocitrate. Citrate <=> cis-Aconitate + H2O (R01325, EC 4.2.1.3). Catalysed by aconitate hydratase: APUU_10081S, ACO1_2 (APUU_40867A). Then: Isocitrate <=> cis-Aconitate + H2O (R01900, EC 4.2.1.3). Catalysed by aconitate hydratase: APUU_10081S, ACO1_2. Alternatively: Citrate <=> Isocitrate (R01324, EC 4.2.1.3). Catalysed by aconitate hydratase: APUU_10081S, ACO1_2.
Step 3: Isocitrate => 2-Oxoglutarate. Isocitrate + NADP+ <=> Oxalosuccinate + NADPH + H+ (R01899, EC 1.1.1.42). Catalysed by isocitrate dehydrogenase: IDP1 (APUU_30549S). Then: Oxalosuccinate <=> 2-Oxoglutarate + CO2 (R00268, EC 1.1.1.42). Catalysed by isocitrate dehydrogenase: IDP1. Alternatively: Isocitrate + NADP+ <=> 2-Oxoglutarate + CO2 + NADPH + H+ (R00267, EC 1.1.1.42). Catalysed by isocitrate dehydrogenase: IDP1. Alternatively: Isocitrate + NAD+ <=> 2-Oxoglutarate + CO2 + NADH + H+ (R00709, EC 1.1.1.41). Catalysed by isocitrate dehydrogenase (NAD+): IDH1 (APUU_41180A), IDH2 (APUU_50783A).

[Reaction sequence 11]
Step 1: 3-Phospho-D-glycerate <=> 3-Phosphonooxypyruvate. 3-Phospho-D-glycerate + NAD+ <=> 3-Phosphonooxypyruvate + NADH + H+ (R01513, EC 1.1.1.95). Catalysed by D-3-phosphoglycerate dehydrogenase / 2-oxoglutarate reductase: SER3 (APUU_70448A).
Step 2: 3-Phosphonooxypyruvate <=> O-Phospho-L-serine. O-Phospho-L-serine + 2-Oxoglutarate <=> 3-Phosphonooxypyruvate + L-Glutamate (R04173, EC 2.6.1.52). Catalysed by phosphoserine aminotransferase: SER1 (APUU_20803S).
Step 3: O-Phospho-L-serine => L-Serine. O-Phospho-L-serine + H2O <=> L-Serine + Orthophosphate (R00582, EC 3.1.3.3). Catalysed by phosphoserine phosphatase: APUU_31125A.

[Reaction sequence 12]
Step 1: Chorismate <=> Prephenate (R01715, EC 5.4.99.5). Catalysed by chorismate mutase: ARO7 (APUU_12177A).
Step 2: Prephenate => Phenylpyruvate. Prephenate <=> Phenylpyruvate + H2O + CO2 (R01373, EC 4.2.1.51). Catalysed by prephenate dehydratase: PHA2 (APUU_70433S).
Step 3: Phenylpyruvate => L-Phenylalanine. L-Phenylalanine + 2-Oxoglutarate <=> Phenylpyruvate + L-Glutamate (R00694, EC 2.6.1.1, 2.6.1.5, 2.6.1.57, 2.6.1.9). Catalysed by histidinol-phosphate aminotransferase: HIS5; aromatic amino acid aminotransferase I / 2-aminoadipate transaminase: ARO8_2; aspartate aminotransferase, cytoplasmic: AAT2_1 (APUU_10370S), APUU_10448S, AAT2_2 (APUU_11137A), APUU_22140S; aspartate aminotransferase, mitochondrial: GOT2 (APUU_21059A); bifunctional aspartate aminotransferase and glutamate/aspartate-prephenate aminotransferase: APUU_20113A.

[Reaction sequence 13]
Step 1: Chorismate => Prephenate. Reaction R01715 (ARO7), as in step 1 of reaction sequence 12.
Step 2: Prephenate => 3-(4-Hydroxyphenyl)pyruvate. Prephenate + NADP+ <=> 3-(4-Hydroxyphenyl)pyruvate + CO2 + NADPH + H+ (R01730, EC 1.3.1.13). Catalysed by prephenate dehydrogenase (NADP+): TYR1 (APUU_10998S).
Step 3: 3-(4-Hydroxyphenyl)pyruvate => L-Tyrosine. L-Tyrosine + 2-Oxoglutarate <=> 3-(4-Hydroxyphenyl)pyruvate + L-Glutamate (R00734, EC 2.6.1.1, 2.6.1.5, 2.6.1.57, 2.6.1.9). Catalysed by histidinol-phosphate aminotransferase: HIS5; aromatic amino acid aminotransferase I / 2-aminoadipate transaminase: ARO8_2; aspartate aminotransferase, cytoplasmic: AAT2_1, APUU_10448S, AAT2_2, APUU_22140S; aspartate aminotransferase, mitochondrial: GOT2; bifunctional aspartate aminotransferase and glutamate/aspartate-prephenate aminotransferase: APUU_20113A.

[Reaction sequence 14]
Step 1: L-Glutamate => L-Glutamyl 5-phosphate. ATP + L-Glutamate <=> ADP + L-Glutamyl 5-phosphate (R00239, EC 2.7.2.11). Catalysed by glutamate 5-kinase: APUU_10823S.
Step 2: L-Glutamyl 5-phosphate => L-Glutamate 5-semialdehyde. L-Glutamate 5-semialdehyde + Orthophosphate + NADP+ <=> L-Glutamyl 5-phosphate + NADPH + H+ (R03313, EC 1.2.1.41). Catalysed by glutamate-5-semialdehyde dehydrogenase: APUU_10804S.
Step 3: L-Glutamate 5-semialdehyde => (S)-1-Pyrroline-5-carboxylate. L-Glutamate 5-semialdehyde <=> (S)-1-Pyrroline-5-carboxylate + H2O (R03314). Non-enzymatic.
Step 4: (S)-1-Pyrroline-5-carboxylate => L-Proline. L-Proline + NADP+ <=> (S)-1-Pyrroline-5-carboxylate + NADPH + H+ (R01251, EC 1.5.1.2). Catalysed by pyrroline-5-carboxylate reductase: APUU_11112A, APUU_20096S, APUU_70532S.

[Reaction sequence 15]
Step 1: Carbamoyl phosphate + L-Ornithine => L-Citrulline. Carbamoyl phosphate + L-Ornithine <=> Orthophosphate + L-Citrulline (R01398, EC 2.1.3.3). Catalysed by ornithine carbamoyltransferase: ARG3 (APUU_70615A).
Step 2: L-Citrulline + L-Aspartate => N-(L-Arginino)succinate. ATP + L-Citrulline + L-Aspartate <=> AMP + Diphosphate + N-(L-Arginino)succinate (R01954, EC 6.3.4.5). Catalysed by argininosuccinate synthase: ARG1 (APUU_21194A).
Step 3: N-(L-Arginino)succinate => L-Arginine + Fumarate. N-(L-Arginino)succinate <=> Fumarate + L-Arginine (R01086, EC 4.3.2.1). Catalysed by argininosuccinate lyase: ARG4 (APUU_30642A), APUU_70306A.

[Reaction sequence 16]
Step 1: L-Serine + L-Homocysteine => L-Cystathionine. L-Serine + L-Homocysteine <=> L-Cystathionine + H2O (R01290, EC 4.2.1.22). Catalysed by cystathionine beta-synthase: CYS4 (APUU_10826A).
Step 2: L-Cystathionine => L-Cysteine. L-Cystathionine + H2O <=> L-Cysteine + Ammonia + 2-Oxobutanoate (R01001, EC 4.4.1.1). Catalysed by cystathionine gamma-lyase: CYS3_1 (APUU_10376S), CYS3_2 (APUU_21781S).

[Reaction sequence 17]
Step 1: Chorismate => Prephenate. Reaction R01715 (ARO7), as in step 1 of reaction sequence 12.
Step 2: Prephenate => L-Arogenate. Oxaloacetate + L-Arogenate <=> L-Aspartate + Prephenate (R01731, EC 2.6.1.78). Catalysed by bifunctional aspartate aminotransferase and glutamate/aspartate-prephenate aminotransferase: APUU_20113A. Alternatively: L-Arogenate + 2-Oxoglutarate <=> Prephenate + L-Glutamate (R07276, EC 2.6.1.79). Catalysed by bifunctional aspartate aminotransferase and glutamate/aspartate-prephenate aminotransferase: APUU_20113A.
Step 3: L-Arogenate => L-Phenylalanine. L-Arogenate <=> L-Phenylalanine + H2O + CO2 (R00691, EC 4.2.1.51). Catalysed by prephenate dehydratase: PHA2.

[Reaction sequence 18 (genes listed for only part of it)]
Step 1: D-Ribulose 5-phosphate + Formaldehyde <=> D-arabino-Hex-3-ulose 6-phosphate. Reaction R05338. No gene is listed for this step.
Step 2: D-arabino-Hex-3-ulose 6-phosphate <=> D-Fructose 6-phosphate. Reaction R05339. No gene is listed for this step.
Step 3: D-Fructose 6-phosphate <=> D-Fructose 1,6-bisphosphate. ATP + D-Fructose 6-phosphate <=> ADP + D-Fructose 1,6-bisphosphate (R00756, EC 2.7.1.11). Catalysed by 6-phosphofructokinase 1: PFK1 (APUU_80934S).
Step 4: D-Fructose 1,6-bisphosphate <=> D-Glyceraldehyde 3-phosphate. D-Fructose 1,6-bisphosphate <=> Glycerone phosphate + D-Glyceraldehyde 3-phosphate (R01068, EC 4.1.2.13). Catalysed by fructose-bisphosphate aldolase, class II: APUU_20676A, APUU_21189S, APUU_22160A, FBA1 (APUU_30689A), APUU_60131A.

[Further reactions]
* L-Aspartate 4-semialdehyde => (2S,4S)-4-Hydroxy-2,3,4,5-tetrahydrodipicolinate. L-Aspartate 4-semialdehyde + Pyruvate <=> (2S,4S)-4-Hydroxy-2,3,4,5-tetrahydrodipicolinate + H2O (R10147, EC 4.3.3.7). Catalysed by 4-hydroxy-tetrahydrodipicolinate synthase: APUU_80800S.
* N-Acetyl-L-citrulline => L-Citrulline. N-Acetyl-L-citrulline + H2O <=> Acetate + L-Citrulline (R09107, EC 3.5.1.16). Catalysed by acetylornithine deacetylase: APUU_41131A.
* L-Threonine => 2-Oxobutanoate. L-Threonine <=> 2-Oxobutanoate + Ammonia (R00996, EC 4.3.1.19). Catalysed by threonine dehydratase: APUU_30210S, APUU_40561S, APUU_60164S; L-serine/L-threonine ammonia-lyase: APUU_40525S, APUU_60427A.
* L-Methionine => S-Adenosyl-L-methionine. Orthophosphate + Diphosphate + S-Adenosyl-L-methionine <=> ATP + L-Methionine + H2O (R00177, EC 2.5.1.6). Catalysed by S-adenosylmethionine synthetase: SAM2 (APUU_50521A).
* L-Arginine => L-Ornithine + Urea. L-Arginine + H2O <=> L-Ornithine + Urea (R00551, EC 3.5.3.1). Catalysed by arginase: CAR1 (APUU_30657A), APUU_70129S.
* O-Phospho-L-homoserine => L-Threonine. O-Phospho-L-homoserine + H2O <=> L-Threonine + Orthophosphate (R01466, EC 4.2.3.1). Catalysed by threonine synthase: THR4 (APUU_30496A).
* D-erythro-3-Methylmalate => 2-Oxobutanoate. 2-Oxobutanoate + CO2 + NADH + H+ <=> D-erythro-3-Methylmalate + NAD+ (R00994, EC 1.1.1.85). Catalysed by 3-isopropylmalate dehydrogenase: LEU2B (APUU_20753S), APUU_30771A, LEU2 (APUU_50889S).
* O-Acetyl-L-serine + Hydrogen sulfide => L-Cysteine. O-Acetyl-L-serine + Hydrogen sulfide <=> L-Cysteine + Acetate (R00897, EC 2.5.1.47). Catalysed by cysteine synthase: APUU_21696S, APUU_41525S; O-acetylhomoserine/O-acetylserine sulfhydrylase: MET17 (APUU_60565S), APUU_61145A.
* D-Ribose 5-phosphate => 5-Phospho-alpha-D-ribose 1-diphosphate. ATP + D-Ribose 5-phosphate <=> AMP + 5-Phospho-alpha-D-ribose 1-diphosphate (R01049, EC 2.7.6.1). Catalysed by ribose-phosphate pyrophosphokinase: APUU_21092S, PRS5 (APUU_30344A), APUU_50047S, APUU_70241S.
* Pyruvate => Oxaloacetate. ATP + Pyruvate + HCO3- <=> ADP + Orthophosphate + Oxaloacetate (R00344, EC 6.4.1.1). Catalysed by pyruvate carboxylase: APUU_70669S.
* 3-Methyl-2-oxobutanoic acid => alpha-Isopropylmalate. alpha-Isopropylmalate + CoA <=> Acetyl-CoA + 3-Methyl-2-oxobutanoic acid + H2O (R01213, EC 2.3.3.13). Catalysed by 2-isopropylmalate synthase: APUU_50092S, APUU_50973A.
* alpha-Isopropylmalate => (2R,3S)-3-Isopropylmalate. (2R,3S)-3-Isopropylmalate <=> alpha-Isopropylmalate (R10170, EC 4.2.1.33). Catalysed by 3-isopropylmalate dehydratase: LEU1 (APUU_10901A).
* (2R,3S)-3-Isopropylmalate => 4-Methyl-2-oxopentanoate. (2R,3S)-3-Isopropylmalate + NAD+ <=> 4-Methyl-2-oxopentanoate + CO2 + NADH + H+ (R10052, EC 1.1.1.85). Catalysed by 3-isopropylmalate dehydrogenase: LEU2B, APUU_30771A, LEU2.
* L-Aspartate <=> Oxaloacetate. L-Aspartate + 2-Oxoglutarate <=> Oxaloacetate + L-Glutamate (R00355, EC 2.6.1.1). Catalysed by aspartate aminotransferase, cytoplasmic: AAT2_1, APUU_10448S, AAT2_2, APUU_22140S; aspartate aminotransferase, mitochondrial: GOT2.
* L-Aspartate => L-Asparagine. ATP + L-Aspartate + L-Glutamine + H2O <=> AMP + Diphosphate + L-Asparagine + L-Glutamate (R00578, EC 6.3.5.4). Catalysed by asparagine synthase (glutamine-hydrolysing): APUU_10564A, APUU_50123S, ASN1 (APUU_70584S).
* L-Glutamate => L-Glutamine. ATP + L-Glutamate + Ammonia <=> ADP + Orthophosphate + L-Glutamine (R00253, EC 6.3.1.2). Catalysed by glutamine synthetase: APUU_10309A, APUU_10593A, APUU_30744A, GLN1 (APUU_60374A).
* L-Threonine <=> Glycine. L-Threonine <=> Glycine + Acetaldehyde (R00751, EC 4.1.2.48). Catalysed by threonine aldolase: GLY1 (APUU_41638S), APUU_60150S, APUU_71188S, APUU_80389S.
* Glycine <=> L-Serine. 5,10-Methylenetetrahydrofolate + Glycine + H2O <=> Tetrahydrofolate + L-Serine (R00945, EC 2.1.2.1). Catalysed by glycine hydroxymethyltransferase: SHM1 (APUU_10843S), SHM2 (APUU_30471S).
* L-Serine => Pyruvate. L-Serine <=> Pyruvate + Ammonia (R00220, EC 4.3.1.17, 4.3.1.19). Catalysed by threonine dehydratase: APUU_30210S, APUU_40561S, APUU_60164S; L-serine/L-threonine ammonia-lyase: APUU_40525S, APUU_60427A.
* L-2-Aminoadipate => L-2-Aminoadipate 6-semialdehyde. L-2-Aminoadipate 6-semialdehyde + NADP+ + AMP + Diphosphate <=> L-2-Aminoadipate + NADPH + H+ + ATP (R11679, EC 1.2.1.95). Catalysed by L-2-aminoadipate reductase: LYS2.
* 2-Oxoglutarate <=> L-Glutamate. L-Alanine + 2-Oxoglutarate <=> Pyruvate + L-Glutamate (R00258, EC 2.6.1.2). Catalysed by alanine transaminase: APUU_21139A.
* (S)-1-Pyrroline-5-carboxylate => L-Proline. L-Proline + NAD+ <=> (S)-1-Pyrroline-5-carboxylate + NADH + H+ (R01248, EC 1.5.1.2). Catalysed by pyrroline-5-carboxylate reductase: APUU_11112A, APUU_20096S, APUU_70532S.
* O-Phospho-L-serine => L-Cysteine. O-Phospho-L-serine + Hydrogen sulfide <=> L-Cysteine + Orthophosphate (R07274, EC 2.5.1.47). Catalysed by cysteine synthase: APUU_21696S, APUU_41525S.
* L-Histidinol => L-Histidine. L-Histidinol + 2 NAD+ + H2O <=> L-Histidine + 2 NADH + 2 H+ (R01158, EC 1.1.1.23). Catalysed by phosphoribosyl-ATP pyrophosphohydrolase / phosphoribosyl-AMP cyclohydrolase / histidinol dehydrogenase: HIS4.
* L-Leucine <=> 4-Methyl-2-oxopentanoate. L-Leucine + 2-Oxoglutarate <=> 4-Methyl-2-oxopentanoate + L-Glutamate (R01090, EC 2.6.1.42). Catalysed by branched-chain amino acid aminotransferase: APUU_10995S, APUU_11709S, APUU_20320S, BAT1.

[Other genes on the map]
* GLT1 (APUU_41225A): glutamate synthase [NADH] [K00264; EC 1.4.1.14]

The pathway described above: Biosynthesis of amino acids - Aspergillus puulaauensis
KEGG pathway apuu01230
Class: Pathway map

This map presents a modular architecture of the biosynthesis pathways of twenty amino acids, which may be viewed as consisting of the core part and its extensions. The core part is the KEGG module for conversion of three-carbon compounds from glyceraldehyde-3P to pyruvate, together with the pathways around serine and glycine. This KEGG module is the most conserved one in the KEGG MODULE database and is found in almost all the completely sequenced genomes. The extensions are the pathways containing the reaction modules RM001, RM033, RM032, and RM002 for biosynthesis of branched-chain amino acids (left) and basic amino acids (bottom), and the pathways for biosynthesis of histidine and aromatic amino acids (top right). It is interesting to note that the so-called essential amino acids that cannot be synthesized in human and other organisms generally appear in these extensions. Furthermore, the bottom extension of basic amino acids appears to be most divergent containing multiple pathways for lysine biosynthesis and multiple gene sets for arginine biosynthesis.

[Modules complete in this genome]
* Valine/isoleucine biosynthesis, pyruvate => valine / 2-oxobutanoate => isoleucine (M00019)
* Serine biosynthesis, glycerate-3P => serine (M00020)
* Shikimate pathway, phosphoenolpyruvate + erythrose-4P => chorismate (M00022)
* Tryptophan biosynthesis, chorismate => tryptophan (M00023)
* Phenylalanine biosynthesis, chorismate => phenylpyruvate => phenylalanine (M00024)
* Tyrosine biosynthesis, chorismate => HPP => tyrosine (M00025)
* Histidine biosynthesis, PRPP => histidine (M00026)
* Ornithine biosynthesis, glutamate => ornithine (M00028)
* Lysine biosynthesis, AAA pathway, 2-oxoglutarate => 2-aminoadipate => lysine (M00030)
* Cysteine biosynthesis, homocysteine + serine => cysteine (M00338)
* Citrate cycle, first carbon oxidation, oxaloacetate => 2-oxoglutarate (M00010)
* Glycolysis, core module involving three-carbon compounds (M00002)
* PRPP biosynthesis, ribose-5P => PRPP (M00005)
* Lysine biosynthesis, 2-oxoglutarate => 2-oxoadipate (M00433)
* Pentose phosphate pathway, non-oxidative phase, fructose-6P => ribose-5P (M00007)
* Proline biosynthesis, glutamate => proline (M00015)
* Methionine biosynthesis, aspartate => homoserine => methionine (M00017)
* Threonine biosynthesis, aspartate => homoserine => threonine (M00018)
* Isoleucine biosynthesis, threonine => 2-oxobutanoate => isoleucine (M00570)
* Leucine biosynthesis, 2-oxoisovalerate => 2-oxoisocaproate (M00432)
* Arginine biosynthesis, ornithine => arginine (M00844)
